Secondary Metabolites: Histidine Biosynthesis (SMP0453727)

Organism: Neisseria meningitidis Z2491
Category: Metabolite Pathway / Metabolic
Propagated by homology from SMP0001000

Summary:
Histidine biosynthesis starts with a product of PRPP biosynthesis pathway, phosphoribosyl pyrophosphate which interacts with a hydrogen ion through an ATP phosphoribosyltransferase resulting in an pyrophosphate and a phosphoribosyl-ATP. The phosphoribosyl-ATP interacts with water through a phosphoribosyl-AMP cyclohydrolase / phosphoribosyl-ATP pyrophosphatase resulting in the release of pyrophosphate, hydrogen ion and a phosphoribosyl-AMP. The same enzyme proceeds to interact with phosphoribosyl-AMP and water resulting in a 1-(5'-Phosphoribosyl)-5-amino-4-imidazolecarboxamide. The product is then isomerized by a N-(5'-phospho-L-ribosyl-formimino)-5-amino-1-(5'-phosphoribosyl)-4-imidazolecarboxamide isomerase resulting in a PhosphoribosylformiminoAICAR-phosphate, which reacts with L-glutamine through an imidazole glycerol phosphate synthase resulting in a L-glutamic acid, hydrogen ion, 5-aminoimidazole-4-carboxamide and a D-erythro-imidazole-glycerol-phosphate. D-erythro-imidazole-glycerol-phosphate reacts with a imidazoleglycerol-phosphate dehydratase / histidinol-phosphatase, dehydrating the compound and resulting in a imidazole acetol-phosphate. Next, imidazole acetol-phosphate reacts with L-glutamic acid through a histidinol-phosphate aminotransferase, releasing oxoglutaric acid and L-histidinol-phosphate. The latter compound interacts with water and a imidazoleglycerol-phosphate dehydratase / histidinol-phosphatase resulting in L-histidinol and phosphate. L-histidinol interacts with a NAD-driven histidinol dehydrogenase resulting in a Histidinal. Histidinal in turn reacts with water in a NAD driven histidinal dehydrogenase resulting in L-Histidine. L-Histidine then represses ATP phosphoribosyltransferase, regulation its own biosynthesis.